Chloroalkane and chloroalkene degradation in Escherichia coli O78:H11 (strain H10407 / ETEC)
Subsystem of Path2Models BMID000000142132, a genome-scale metabolic model of Escherichia coli O78:H11 (strain H10407 / ETEC). It holds 4 reactions and 6 genes.
The model assigns no subsystems; reactions are grouped by the KEGG pathway of their KEGG reaction, so a group may be only a fragment of its pathway. Arrows are two-way because the pipeline did not curate directions.

- H(+) + NADH(2-) + trans-3-Chloroallyl aldehyde <-> 3-chloroprop-2-en-1-ol + NAD(+) in the intracellular. trans-3-Chloro-2-propene-1-ol:NAD+ oxidoreductase (EC 1.1.1.1), encoded by ETEC_0412 or ETEC_1343 or ETEC_1548 or ETEC_3833. KEGG R05233.
- H(+) + NADH(2-) + cis-3-Chloroallyl aldehyde <-> cis-3-chloroprop-2-en-1-ol + NAD(+) in the intracellular. cis-3-chloro-2-propene-1-ol:NAD+ oxidoreductase (EC 1.1.1.1), encoded by ETEC_0412 or ETEC_1343 or ETEC_1548 or ETEC_3833. KEGG R05234.
- 4 H(+) + 3 Cl(-) + glyoxylate + NAD(+) <-> H(+) + NADH(2-) + trichloroethene + H2O + dioxygen in the intracellular. toluene dioxygenase (EC 1.14.12.11), encoded by ETEC_2697 or ETEC_2699. KEGG R09151.
- 5 H(+) + 2 formate + 3 Cl(-) + NAD(+) <-> H(+) + NADH(2-) + trichloroethene + 2 H2O + dioxygen in the intracellular. toluene dioxygenase (EC 1.14.12.11), encoded by ETEC_2697 or ETEC_2699. KEGG R09152.

Genes: ETEC_0412, ETEC_1343, ETEC_1548, ETEC_3833, ETEC_2697, ETEC_2699